One subsystem of bin_003 (David-Lee86/min-com-choc), a genome-scale metabolic model of an organism or community that the file does not name: 4 reactions and 9 genes.

- methylphosphonate + ATP => α-D-ribose-1-methylphosphonate-5-triphosphate + adenine in the cytosol. ATP:methylphosphonate 5-triphosphoribosyltransferase, encoded by (bin_003_contig3_365586_365810_-) or (bin_003_contig3_368979_369554_-) or (bin_003_contig3_367903_368979_-) or (bin_003_contig3_369551_370000_-) or (bin_003_contig3_366068_366292_-) or (bin_003_contig3_365863_366057_-).
- α-D-ribose-1-methylphosphonate-5-triphosphate + H2O => α-D-ribose-1-methylphosphonate 5-phosphate + diphosphate + H+ in the cytosol. RXN0-6733, encoded by bin_003_contig3_364453_365589_-.
- S-adenosyl-L-methionine + α-D-ribose-1-methylphosphonate 5-phosphate + a reduced two electron carrier => 5-phospho-α-D-ribose 1,2-cyclic phosphate + methane + 5'-deoxyadenosine + L-methionine + H+ + an oxidized electron carrier in the cytosol. RXN0-6734, encoded by bin_003_contig3_367062_367910_-.
- 5-phospho-α-D-ribose 1,2-cyclic phosphate + H2O => H+ + α-D-ribose 1,5-bisphosphate in the cytosol. phosphoribosyl 1,2-cyclic phosphodiesterase, encoded by bin_003_contig3_363150_363920_-.

Genes: bin_003_contig3_364453_365589_-, bin_003_contig3_363150_363920_-, bin_003_contig3_365586_365810_-, bin_003_contig3_368979_369554_-, bin_003_contig3_367903_368979_-, bin_003_contig3_369551_370000_-, bin_003_contig3_366068_366292_-, bin_003_contig3_365863_366057_-, bin_003_contig3_367062_367910_-

Subsystem: methylphosphonate degradation I